Ubiquinone and other terpenoid-quinone biosynthesis in Streptococcus sp. FDAARGOS_522
Subsystem of 2420310.3 (emmamglass/PATHGENN), a genome-scale metabolic model of Streptococcus sp. FDAARGOS_522. It holds 14 reactions and 6 genes.
The model file names no subsystems; reactions are grouped by the subsystem or pathway that their identifiers have in BiGG, VMH, KEGG or MetaCyc, so a group may be only a fragment of its pathway.
Gene identifiers with a prefix, such as sab:SAB0036, appear to be sequence matches in KEGG and can belong to other species.

1. R08774, EC 2.1.1.201
   2-Polyprenyl-6-methoxy-1,4-benzoquinone + S-Adenosyl-L-methionine <-> 2-Polyprenyl-3-methyl-6-methoxy-1,4-benzoquinone + S-Adenosyl-homocysteine + H+  (cytosol)
   Genes: sab:SAB0036

2. S-Adenosyl-L-Methione:Demethylmenaquinone Methyltransferase, EC 2.1.1.163
   2dmmq7 + S-Adenosyl-L-methionine <-> mql7 + S-Adenosyl-homocysteine + H+  (cytosol)
   Genes: sab:SAB0036

3. S-adenosyl-L-methione:demethylmenaquinol methyltransferase, EC 2.1.1.163
   Demethylmenaquinol + S-Adenosyl-L-methionine <-> Menaquinol + S-Adenosyl-homocysteine + H+  (cytosol)
   Genes: sab:SAB0036

4. R05614, EC 2.1.1.64
   2-Octaprenyl-3-methyl-5-hydroxy-6-methoxy-1,4-benzoquinone + S-Adenosyl-L-methionine <-> Ubiquinone-8 + S-Adenosyl-homocysteine + 3 H+  (cytosol)
   Genes: vbh:CMV30_13695

5. S-Adenosyl-L-Methionine:3-(All-Trans-Octaprenyl)Benzene-1,2-Diol 2-O-Methyltransferase, EC 2.1.1.222
   2-Octaprenyl-6-hydroxyphenol + S-Adenosyl-L-methionine <-> 2-Octaprenyl-6-methoxyphenol + S-Adenosyl-homocysteine + H+  (cytosol)
   Genes: vbh:CMV30_13695

6. S-Adenosyl-L-Methionine:3-Polyprenylcatechol 1-O-Methyltransferase;, EC 2.1.1.-, 2.1.1.222
   3-Polyprenylcatechol + S-Adenosyl-L-methionine <-> 2-Polyprenyl-6-methoxyphenol + S-Adenosyl-homocysteine + H+  (cytosol)
   Genes: vbh:CMV30_13695

7. R08781, EC 2.1.1.114, 2.1.1.64
   2-Polyprenyl-3-methyl-5-hydroxy-6-methoxy-1,4-benzoquinone + S-Adenosyl-L-methionine <-> S-Adenosyl-homocysteine + Q  (cytosol)
   Genes: vbh:CMV30_13695

8. Nadh:Menaquinone Oxidoreductase, EC 1.6.5.2
   NADH + H+ + mql7 <-> NAD + Menaquinol  (cytosol)
   Genes: apak:AP3564_02830

9. rxn03397_c, EC 2.1.1.201
   2-Octaprenyl-6-methoxy-1,4-benzoquinone + S-Adenosyl-L-methionine -> 2-Octaprenyl-3-methyl-6-methoxy-1,4-benzoquinone + S-Adenosyl-homocysteine + H+  (cytosol)
   Genes: sab:SAB0036

10. RXN-2562, EC 2.1.1.95
   delta-Tocopherol + S-Adenosyl-L-methionine -> beta-Tocopherol + S-Adenosyl-homocysteine + H+  (cytosol)
   Genes: mpro:BJP34_07905

11. S-adenosyl-L-methionine:gamma-tocopherol 5-O-methyltransferase, EC 2.1.1.95
   gamma-Tocopherol + S-Adenosyl-L-methionine -> Vitamin E + S-Adenosyl-homocysteine + H+  (cytosol)
   Genes: mpro:BJP34_07905

12. Tyrosine Transaminase, EC 2.6.1.1, 2.6.1.5, 2.6.1.57
   L-Tyrosine + 2-Oxoglutarate <-> p-hydroxyphenylpyruvate + L-Glutamate  (cytosol)
   Genes: mdv:C5Q96_00430

13. rxn04673, EC 2.5.1.-
   1-4-Dihydroxy-2-naphthoate + Phytyl diphosphate -> Demethylphylloquinone + CO2 + PPi + 2 H+  (cytosol)
   Genes: sag:SAG1744

14. rxn04674, EC 2.1.1.163
   Demethylphylloquinone + S-Adenosyl-L-methionine -> Vitamin K1 + S-Adenosyl-homocysteine + H+  (cytosol)
   Genes: sab:SAB0036